Pathway: Nitrogen cycle - Neorhizobium galegae bv. orientalis HAMBI 540
KEGG pathway ngg01310
Organism: Neorhizobium galegae bv. orientalis HAMBI 540 (Prokaryotes > Bacteria > Alphaproteobacteria > Neorhizobium)
The steps and any description are KEGG's general ones. This genome's genes are matched to them by orthology.
Class: Pathway map

Assimilatory nitrate reduction, nitrate => ammonia (module M00531, complete in this genome):
1. Nitrate => Nitrite. Nitrite + Acceptor + H2O <=> Nitrate + Reduced acceptor (R00798, EC 1.7.99.-). Catalysed by assimilatory nitrate reductase catalytic subunit: RG540_CH34250.
2. Nitrite => Ammonia. Ammonia + 3 NAD+ + 2 H2O <=> Nitrite + 3 NADH + 3 H+ (R00787, EC 1.7.1.4). Catalysed by nitrite reductase [NAD(P)H] small subunit: RG540_CH34230; nitrite reductase [NAD(P)H] large subunit: RG540_CH34220. Alternatively: Ammonia + 3 NADP+ + 2 H2O <=> Nitrite + 3 NADPH + 3 H+ (R00789, EC 1.7.1.4). Catalysed by nitrite reductase [NAD(P)H] small subunit: RG540_CH34230; nitrite reductase [NAD(P)H] large subunit: RG540_CH34220.

Denitrification, nitrate => nitrogen (module M00529, partly present):
1. Nitrate => Nitrite. Reaction R00798 (RG540_CH34250), as in step 1 of module M00531.
2. Nitrite => Nitric oxide. Nitric oxide + H2O + Ferricytochrome c <=> Nitrite + Ferrocytochrome c + H+ (R00783, EC 1.7.2.1). Catalysed by nitrite reductase (NO-forming): nirK (RG540_CH35240). Alternatively: Nitric oxide + H2O + Oxidized azurin <=> Nitrite + Reduced azurin + H+ (R00785, EC 1.7.2.1). Catalysed by nitrite reductase (NO-forming): nirK.
3. Nitric oxide => Nitrous oxide. 2 Nitric oxide + 2 Ferrocytochrome c + 2 H+ <=> Nitrous oxide + 2 Ferricytochrome c + H2O (R00294, EC 1.7.2.5). Catalysed by nitric oxide reductase subunit C: norC (RG540_CH35570); nitric oxide reductase subunit B: norB (RG540_CH35580).
4. Nitrous oxide => Nitrogen. Reaction R02804. No gene is listed for this step.

Further reactions:
  Nitrogen => Ammonia. 16 ATP + Nitrogen + 8 Reduced ferredoxin + 8 H+ + 16 H2O <=> 16 Orthophosphate + 16 ADP + 8 Oxidized ferredoxin + 2 Ammonia + Hydrogen (R05185, EC 1.18.6.1). Catalysed by nitrogenase molybdenum-iron protein alpha chain: nifD (RG540_PA10430); nitrogenase iron protein NifH: nifH (RG540_PA10420); nitrogenase molybdenum-iron protein beta chain: nifK (RG540_PA10440).

Modules complete in this genome:
  Assimilatory nitrate reduction, nitrate => ammonia (M00531)
  Nitrogen fixation, nitrogen => ammonia (M00175)
